Transport in an organism or community that the file does not name
Subsystem of Mb_iAF692 (ankueken/concordant_complexes), a genome-scale metabolic model of an organism or community that the file does not name. It holds 82 reactions and 98 genes.

reaction | equation | compartment | EC | gene rule | PMID
4 Aminobenzoate mitochondrial transport via symport | 4 Aminobenzoate [extra_organism] + H [extra_organism] ⇌ 4 Aminobenzoate [cytosol] + H [cytosol] | several | - | - | -
R acetoin transport via proton symport | R Acetoin [extra_organism] + H [extra_organism] ⇌ R Acetoin [cytosol] + H [cytosol] | several | - | - | -
acetate reversible transport via proton symport | Acetate [extra_organism] + H [extra_organism] ⇌ Acetate [cytosol] + H [cytosol] | several | - | - | -
acetolactate reversible transport via proton symport | S 2 Acetolactate [extra_organism] + H [extra_organism] ⇌ S 2 Acetolactate [cytosol] + H [cytosol] | several | - | - | -
Alanine Sodium symporter | L Alanine [extra_organism] + Sodium [extra_organism] ⇌ L Alanine [cytosol] + Sodium [cytosol] | several | - | MBd1680 | -
H exporting ATPase | ATP [cytosol] + H2O [cytosol] + H [cytosol] → ADP [cytosol] + 2 H [extra_organism] + Phosphate [cytosol] | several | 3.6.3.6 | MBd1211 or MBd1208 | -
Biotin uptake | Biotin [extra_organism] + H [extra_organism] → Biotin [cytosol] + H [cytosol] | several | - | - | -
Cobinamide transport via ABC system | ATP [cytosol] + Cobinamide [extra_organism] + H2O [cytosol] → ADP [cytosol] + Cobinamide [cytosol] + H [cytosol] + Phosphate [cytosol] | several | 3.6.3.33 | - | -
Cob 1 alamin HBI transport via ABC system | ATP [cytosol] + Cob I alamin HBI [extra_organism] + H2O [cytosol] → ADP [cytosol] + Cob I alamin HBI [cytosol] + H [cytosol] + Phosphate [cytosol] | several | - | - | -
Cob 1 alamin transport via ABC system | ATP [cytosol] + Cob I alamin [extra_organism] + H2O [cytosol] → ADP [cytosol] + Cob I alamin [cytosol] + H [cytosol] + Phosphate [cytosol] | several | 3.6.3.33 | - | -
Methanethiol Transport | Methanethiol [extra_organism] ⇌ Methanethiol [cytosol] | several | - | - | -
Methane Transport | methane [extra_organism] ⇌ methane [cytosol] | several | - | - | -
CO2 transporter via diffusion | CO2 [extra_organism] ⇌ CO2 [cytosol] | several | - | - | -
cobalt transport inout via permease no H | Co2 [cytosol] ⇌ Co2 [extra_organism] | several | - | MBd2743 or (MBd0490 or MBd0489) | -
CO transporter via diffusion | Carbon monoxide CO [cytosol] ⇌ Carbon monoxide CO [extra_organism] | several | - | - | -
L cysteine reversible transport via proton symport | L Cysteine [extra_organism] + H [extra_organism] ⇌ L Cysteine [cytosol] + H [cytosol] | several | - | - | -
chlorideion transport out via diffusion | Chloride [extra_organism] ⇌ Chloride [cytosol] | several | - | MBd2774 or MBd1304 | -
Cobalt transport via ABC system | ATP [cytosol] + Co2 [extra_organism] + H2O [cytosol] → ADP [cytosol] + Co2 [cytosol] + H [cytosol] + Phosphate [cytosol] | several | - | (MBd2373 and MBd2376 and MBd2375) or (MBd4554 and MBd4556 and MBd4555) | -
Dimethylamine symport | dimethylamine [extra_organism] + H [extra_organism] ⇌ dimethylamine [cytosol] + H [cytosol] | several | - | MBd4028 or MBd4029 | -
Dimethyl sulfide Transport | Dimethyl sulfide [extra_organism] ⇌ Dimethyl sulfide [cytosol] | several | - | - | -
ethanolamine transport inout via proton symport | Ethanolamine [extra_organism] + H [extra_organism] ⇌ Ethanolamine [cytosol] + H [cytosol] | several | - | MBd4028 or MBd4029 | -
iron II transport via ABC system | ATP [cytosol] + Fe2 [extra_organism] + H2O [cytosol] → ADP [cytosol] + Fe2 [cytosol] + H [cytosol] + Phosphate [cytosol] | several | - | MBd3553 or MBd4245 | -
iron III transport via ABC system | ATP [cytosol] + Fe3 [extra_organism] + H2O [cytosol] → ADP [cytosol] + Fe3 [cytosol] + H [cytosol] + Phosphate [cytosol] | several | 3.6.3.30 | (MBd1263 or MBd4435 or MBd0967 or MBd1268 or MBd0916) and (MBd4434 or MBd1262 or MBd0966 or MBd0915) and (MBd4433 or MBd1264 or MBd0968 or MBd0917) | -
iron III dicitrate transport via ABC system | ATP [cytosol] + 2 Citrate [extra_organism] + Fe3 [extra_organism] + H2O [cytosol] → ADP [cytosol] + 2 Citrate [cytosol] + Fe3 [cytosol] + H [cytosol] + Phosphate [cytosol] | several | - | MBd2800 and MBd2801 and (MBd4821 or MBd2802) and (MBd2803 or MBd4822) and (MBd2804 or MBd4823) | -
folate transport via proton simport | Folate [extra_organism] + H [extra_organism] ⇌ Folate [cytosol] + H [cytosol] | several | - | - | -
Glycoaldehydye reversible transport | Glycolaldehyde [extra_organism] ⇌ Glycolaldehyde [cytosol] | several | - | - | -
D gluconate transport via proton symport reversible | D Gluconate [extra_organism] + H [extra_organism] ⇌ D Gluconate [cytosol] + H [cytosol] | several | - | MBd3434 or MBd3435 | -
L glutamate transport via proton symport reversible | L Glutamate [extra_organism] + H [extra_organism] ⇌ L Glutamate [cytosol] + H [cytosol] | several | - | - | -
Glyceraldehyde facilitated diffusion | D Glyceraldehyde [extra_organism] ⇌ D Glyceraldehyde [cytosol] | several | - | MBd1859 | -
Glycine betaine transport via ABC system | ATP [cytosol] + Glycine betaine [extra_organism] + H2O [cytosol] → ADP [cytosol] + Glycine betaine [cytosol] + H [cytosol] + Phosphate [cytosol] | several | - | MBd0900 and MBd0901 and MBd0902 | -
glycerol transport via channel | Glycerol [cytosol] ⇌ Glycerol [extra_organism] | several | - | MBd1859 | -
glycine reversible transport via sodium symport | Glycine [extra_organism] + Sodium [extra_organism] ⇌ Glycine [cytosol] + Sodium [cytosol] | several | - | MBd1680 | -
H2O transport via diffusion | H2O [extra_organism] ⇌ H2O [cytosol] | several | - | - | -
h2s transport diffusion | Hydrogen sulfide [extra_organism] ⇌ Hydrogen sulfide [cytosol] | several | - | - | -
hydrogen transport | H2 [cytosol] ⇌ H2 [extra_organism] | several | - | - | -
HK gastricnon gastric P ATPase and ABC ATPase | ATP [cytosol] + H2O [cytosol] + potassium [extra_organism] → ADP [cytosol] + H [extra_organism] + potassium [cytosol] + Phosphate [cytosol] | several | 3.6.3.10, 3.6.3.12 | MBd4653 | -
potassium reversible transport via proton symport | H [extra_organism] + potassium [extra_organism] ⇌ H [cytosol] + potassium [cytosol] | several | - | (MBd4687 or MBd3703) or (MBd0873 and MBd0868) | -
ydroxyphenylacetate transport in via proton symporter | 4 Hydroxyphenylacetate [extra_organism] + H [extra_organism] ⇌ 4 Hydroxyphenylacetate [cytosol] + H [cytosol] | several | - | - | -
L isoleucine reversible transport via proton symport | H [extra_organism] + L Isoleucine [extra_organism] ⇌ H [cytosol] + L Isoleucine [cytosol] | several | - | MBd1605 and MBd1606 | -
indole 3 acetate transport via proton symport | H [cytosol] + Indole 3 acetate [cytosol] ⇌ H [extra_organism] + Indole 3 acetate [extra_organism] | several | - | - | -
potassium transport in via proton symport | H [extra_organism] + potassium [extra_organism] → H [cytosol] + potassium [cytosol] | several | - | MBd1577 | -
L leucine reversible transport via proton symport | H [extra_organism] + L Leucine [extra_organism] ⇌ H [cytosol] + L Leucine [cytosol] | several | - | MBd1605 and MBd1606 | -
L lysine transport out via proton antiport reversible | H [extra_organism] + L Lysine [cytosol] ⇌ H [cytosol] + L Lysine [extra_organism] | several | - | MBd2154 or MBd0634 | -
Methanol diffusion | Methanol [extra_organism] ⇌ Methanol [cytosol] | several | - | - | -
Monomethylamine symport | H [extra_organism] + monomethylamine [extra_organism] ⇌ H [cytosol] + monomethylamine [cytosol] | several | - | MBd4028 or MBd4029 | -
manganese transport via ABC system | ATP [cytosol] + H2O [cytosol] + Mn2 [extra_organism] → ADP [cytosol] + H [cytosol] + Mn2 [cytosol] + Phosphate [cytosol] | several | 3.6.3.35 | MBd3437 and MBd3439 and MBd3438 | -
molybdate transport via ABC system | ATP [cytosol] + H2O [cytosol] + Molybdate [extra_organism] → ADP [cytosol] + H [cytosol] + Molybdate [cytosol] + Phosphate [cytosol] | several | 3.6.3.29 | (MBd3880 or MBd3971 or MBd0407) and (MBd3881 or MBd3972 or MBd0408) and (MBd3882 or MBd3973) and MBd3879 | -
Nitrogen exchange diffusion | nitrogen [extra_organism] ⇌ nitrogen [cytosol] | several | - | - | -
Nicotinic acid uptake | Nicotinate [extra_organism] → Nicotinate [cytosol] | several | - | - | -
sodium proton antiporter HNA is 11 | H [extra_organism] + Sodium [cytosol] ⇌ H [cytosol] + Sodium [extra_organism] | several | - | (MBd2044 or MBd2629 or MBd2637) or MBd4186 | -
ammonia reversible transport | Ammonium [extra_organism] ⇌ Ammonium [cytosol] | several | - | MBd1999 or MBd1998 or MBd2202 | -
NaK exchanging ATPase 1 | ATP [cytosol] + H2O [cytosol] + potassium [extra_organism] + Sodium [cytosol] → ADP [cytosol] + H [cytosol] + potassium [cytosol] + Sodium [extra_organism] + Phosphate [cytosol] | several | 3.6.3.9 | MBd3329 | -
phenylacetate transport in via proton symporter | H [extra_organism] + Phenylacetic acid [extra_organism] ⇌ H [cytosol] + Phenylacetic acid [cytosol] | several | - | - | -
phosphate transport via ABC system | ATP [cytosol] + H2O [cytosol] + Phosphate [extra_organism] → ADP [cytosol] + H [cytosol] + 2 Phosphate [cytosol] | several | 3.6.3.27 | MBd1001 and MBd1002 and MBd1000 and MBd0999 | -
Pantothenate reversible transport via proton symport | H [extra_organism] + R Pantothenate [extra_organism] ⇌ H [cytosol] + R Pantothenate [cytosol] | several | - | - | -
inorganic diphosphatase one proton translocation | H2O [cytosol] + Diphosphate [cytosol] → H [extra_organism] + 2 Phosphate [cytosol] | several | 3.6.1.1 | MBd1967 or MBd1966 | -
L proline transport via ABC system | ATP [cytosol] + H2O [cytosol] + L Proline [extra_organism] → ADP [cytosol] + H [cytosol] + Phosphate [cytosol] + L Proline [cytosol] | several | - | MBd0900 and MBd0901 and MBd0902 | -
L proline transport in via proton symport | H [extra_organism] + L Proline [extra_organism] → H [cytosol] + L Proline [cytosol] | several | - | MBd4866 or MBd4376 | -
pyruvate transport in via proton symport | H [extra_organism] + Pyruvate [extra_organism] → H [cytosol] + Pyruvate [cytosol] | several | - | - | -
riboflavin transport in via proton symport | H [extra_organism] + Riboflavin [extra_organism] → H [cytosol] + Riboflavin [cytosol] | several | - | - | -
sulfate transport exchange via proton symport | H [extra_organism] + Sulfite [extra_organism] ⇌ H [cytosol] + Sulfite [cytosol] | several | - | - | -
sulfate transport in via proton symport | H [extra_organism] + Sulfate [extra_organism] → H [cytosol] + Sulfate [cytosol] | several | - | MBd0173 | -
sulfate transport via ABC system | ATP [cytosol] + H2O [cytosol] + Sulfate [extra_organism] → ADP [cytosol] + H [cytosol] + Phosphate [cytosol] + Sulfate [cytosol] | several | 3.6.3.25 | (MBd3880 or MBd3971 or MBd0407) and (MBd3881 or MBd3972 or MBd0408) and (MBd3882 or MBd3973) and MBd3879 | -
sulfur diffusion | Sulfur S [extra_organism] ⇌ Sulfur S [cytosol] | several | - | - | -
thiamine transport via ABC system | ATP [cytosol] + H2O [cytosol] + Thiamin [extra_organism] → ADP [cytosol] + H [cytosol] + Phosphate [cytosol] + Thiamin [cytosol] | several | - | - | -
Trimethylamine symport | H [extra_organism] + trimethylamine [extra_organism] ⇌ H [cytosol] + trimethylamine [cytosol] | several | - | MBd3604 | -
thiosulfate transport via ABC system | ATP [cytosol] + H2O [cytosol] + Thiosulfate [extra_organism] → ADP [cytosol] + H [cytosol] + Phosphate [cytosol] + Thiosulfate [cytosol] | several | 3.6.3.25 | (MBd3880 or MBd3971 or MBd0407) and (MBd3881 or MBd3972 or MBd0408) and (MBd3882 or MBd3973) and MBd3879 | -
unknown cobalamin degradation product diffusion | unknown degradation product of cbl1 for adocbl HBI synthesis [extra_organism] ⇌ unknown degradation product of cbl1 for adocbl HBI synthesis [cytosol] | several | - | - | -
unknown riboflavin degradation product diffusion | unknown riboflavin degradation product [extra_organism] ⇌ unknown riboflavin degradation product [cytosol] | several | - | - | -
Urea transport via facilitate diffusion | Urea [extra_organism] ⇌ Urea [cytosol] | several | - | MBd1859 | -
L valine reversible transport via proton symport | H [extra_organism] + L Valine [extra_organism] ⇌ H [cytosol] + L Valine [cytosol] | several | - | MBd1605 and MBd1606 | -
zinc transport via ABC system | ATP [cytosol] + H2O [cytosol] + Zinc [extra_organism] → ADP [cytosol] + H [cytosol] + Phosphate [cytosol] + Zinc [cytosol] | several | 3.6.3.5 | MBd3437 and MBd3439 and MBd3438 | -
calcium transport via ABC system | ATP [cytosol] + Calcium [extra_organism] + H2O [cytosol] → ADP [cytosol] + Calcium [cytosol] + H [cytosol] + Phosphate [cytosol] | several | 3.6.3, 3.6.3.8 | MBd4801 or MBd3041 | -
calcium sodium antiporter | Calcium [cytosol] + Sodium [extra_organism] ⇌ Calcium [extra_organism] + Sodium [cytosol] | several | - | MBd1258 or MBd2453 | -
cadmium transport out via ABC system | ATP [cytosol] + Cadmium [cytosol] + H2O [cytosol] → ADP [cytosol] + Cadmium [extra_organism] + H [cytosol] + Phosphate [cytosol] | several | 3.6.3.3, 3.6.3.46 | MBd3083 | -
cadmium transport in via ABC system | ATP [cytosol] + Cadmium [extra_organism] + H2O [cytosol] → ADP [cytosol] + Cadmium [cytosol] + H [cytosol] + Phosphate [cytosol] | several | 3.6.3.46 | MBd3083 | -
Copper transport via ABC system | ATP [cytosol] + Cu2 [extra_organism] + H2O [cytosol] → ADP [cytosol] + Cu2 [cytosol] + H [cytosol] + Phosphate [cytosol] | several | 3.6.3.4 | MBd4653 | -
Copper export via ATPase | ATP [cytosol] + Cu2 [cytosol] + H2O [cytosol] → ADP [cytosol] + Cu2 [extra_organism] + H [cytosol] + Phosphate [cytosol] | several | 3.6.3, 3.6.3.4 | MBd5025 or MBd2816 | -
magnesium transport via ABC system | ATP [cytosol] + H2O [cytosol] + magnesium [extra_organism] → ADP [cytosol] + H [cytosol] + magnesium [cytosol] + Phosphate [cytosol] | several | 3.6.3.2 | MBd2449 | -
magnesium transport inout via permease no H | magnesium [cytosol] ⇌ magnesium [extra_organism] | several | - | MBd2743 or (MBd0490 or MBd0489) | -
nickel transport via ABC system | ATP [cytosol] + H2O [cytosol] + nickel [extra_organism] → ADP [cytosol] + H [cytosol] + nickel [cytosol] + Phosphate [cytosol] | several | 3.6.3.24 | MBd4172 and MBd4168 and MBd4169 and MBd4170 and MBd4171 | -
nickel transport inout via permease no H | nickel [cytosol] ⇌ nickel [extra_organism] | several | - | MBd2743 | -